# Aminobenzoate degradation - Burkholderia mallei SAVP1
KEGG pathway bmv00627
Organism: Burkholderia mallei SAVP1 (Prokaryotes > Bacteria > Betaproteobacteria > Burkholderia)
Derived from the reference map by orthology, which does not show that the pathway is active here.
Class: Metabolism > Xenobiotics biodegradation and metabolism

Anthranilate degradation, anthranilate => catechol (module M00637, complete in this genome)
1. Anthranilate => Catechol. Anthranilate + Oxygen + NADH + H+ <=> Catechol + Ammonia + CO2 + NAD+ (R00823, EC 1.14.12.1). Catalysed by anthranilate 1,2-dioxygenase large subunit: BMASAVP1_1378; anthranilate 1,2-dioxygenase small subunit: BMASAVP1_1379; anthranilate 1,2-dioxygenase ferredoxin component: BMASAVP1_1380; anthranilate 1,2-dioxygenase ferredoxin reductase component: BMASAVP1_1381. Alternatively: Anthranilate + Oxygen + NADPH + H+ <=> Catechol + Ammonia + CO2 + NADP+ (R00825, EC 1.14.12.1). Catalysed by anthranilate 1,2-dioxygenase large subunit: BMASAVP1_1378; anthranilate 1,2-dioxygenase small subunit: BMASAVP1_1379; anthranilate 1,2-dioxygenase ferredoxin component: BMASAVP1_1380; anthranilate 1,2-dioxygenase ferredoxin reductase component: BMASAVP1_1381.

Further reactions
- Benzoyl phosphate => Benzoate. Benzoyl phosphate + H2O <=> Benzoate + Orthophosphate (R01421, EC 3.6.1.7). Catalysed by acylphosphatase: acyP (BMASAVP1_0974).
- 4-Hydroxybenzaldehyde => 4-Hydroxybenzoate. 4-Hydroxybenzaldehyde + NAD+ + H2O <=> 4-Hydroxybenzoate + NADH + H+ (R01293, EC 1.2.1.28). Catalysed by benzaldehyde dehydrogenase (NAD): BMASAVP1_A0646.
- 4-Hydroxyphenylglyoxylate => 4-Hydroxybenzaldehyde. 4-Hydroxyphenylglyoxylate <=> 4-Hydroxybenzaldehyde + CO2 (R02672, EC 4.1.1.7). Catalysed by benzoylformate decarboxylase: mdlC (BMASAVP1_A0645).
- alpha-Oxo-benzeneacetic acid => Benzaldehyde. alpha-Oxo-benzeneacetic acid <=> Benzaldehyde + CO2 (R01764, EC 4.1.1.7). Catalysed by benzoylformate decarboxylase: mdlC.
- Benzaldehyde => Benzoate. Benzaldehyde + NAD+ + H2O <=> Benzoate + NADH + H+ (R01419, EC 1.2.1.28). Catalysed by benzaldehyde dehydrogenase (NAD): BMASAVP1_A0646.
- Phenol => 4-Hydroxybenzoate. 4-Hydroxybenzoate <=> Phenol + CO2 (R01238, EC 4.1.1.61). Catalysed by flavin prenyltransferase: ubiX (BMASAVP1_0679).
- Crotonoyl-CoA => (S)-3-Hydroxybutanoyl-CoA. (S)-3-Hydroxybutanoyl-CoA <=> Crotonoyl-CoA + H2O (R03026, EC 4.2.1.17). Catalysed by enoyl-CoA hydratase: fadB1 (BMASAVP1_0632).
- Thiobenzamide => Thiobenzamide S-oxide. Thiobenzamide + Oxygen + NADPH + H+ <=> Thiobenzamide S-oxide + NADP+ + H2O (R07836, EC 1.14.13.-). Catalysed by monooxygenase: BMASAVP1_1261.
- Thiobenzamide S-oxide => Thiobenzamide S,S-dioxide. Thiobenzamide S-oxide + NADPH + H+ + Oxygen <=> Thiobenzamide S,S-dioxide + NADP+ + H2O (R07837, EC 1.14.13.-). Catalysed by monooxygenase: BMASAVP1_1261.
- Benzamide => Benzoate. Benzamide + H2O <=> Benzoate + Ammonia (R05590, EC 3.5.1.4). Catalysed by amidase: BMASAVP1_0302, BMASAVP1_1087, BMASAVP1_A1098, nylA (BMASAVP1_A3414).

Modules complete in this genome
- Anthranilate degradation, anthranilate => catechol (M00637)
